Fatty acid synthesis in Homo sapiens
Subsystem of reconA (resendislab/Modeling_Heterogeneity_Cancer_Metabolism_MICOM), a genome-scale metabolic model of Homo sapiens. It holds 11 reactions and 6 genes.

1. fatty acyl-CoA synthase (n-C8:0CoA), lumped reaction, EC 2.3.1.86
   9 H+ + 6 NADPH(4-) + acetyl-CoA(4-) + 3 malonyl-CoA(5-) -> 3 H2O + 6 NADP(3-) + 3 CO2 + 3 coenzyme A(4-) + octanoyl-CoA(4-)  (cytoplasm)
   Genes: FASN
   Evidence: PMID 11756679, 15507492, 2669958

2. fatty acyl-CoA synthase (n-C10:0CoA), EC 2.3.1.86
   3 H+ + 2 NADPH(4-) + malonyl-CoA(5-) + octanoyl-CoA(4-) -> H2O + 2 NADP(3-) + CO2 + coenzyme A(4-) + decanoyl-CoA(4-)  (cytoplasm)
   Genes: (ELOVL2 and ELOVL6 and ELOVL5 and FASN) or FASN
   Evidence: PMID 11756679, 15507492, 2669958

3. fatty-acyl-CoA synthase (n-C12:0CoA), EC 2.3.1.86
   3 H+ + 2 NADPH(4-) + malonyl-CoA(5-) + decanoyl-CoA(4-) -> H2O + 2 NADP(3-) + CO2 + coenzyme A(4-) + lauroyl-CoA(4-)  (cytoplasm)
   Genes: (ELOVL2 and ELOVL6 and ELOVL5 and FASN) or FASN
   Evidence: PMID 11756679, 15507492

4. fatty-acyl-CoA synthase (n-C14:0CoA), EC 2.3.1.86
   3 H+ + 2 NADPH(4-) + malonyl-CoA(5-) + lauroyl-CoA(4-) -> H2O + 2 NADP(3-) + CO2 + coenzyme A(4-) + myristoyl-CoA(4-)  (cytoplasm)
   Genes: (ELOVL2 and ELOVL6 and ELOVL5 and FASN) or FASN
   Evidence: PMID 11756679, 15507492, 2669958

5. fatty-acyl-CoA synthase (n-C16:0CoA), EC 2.3.1.86
   3 H+ + 2 NADPH(4-) + malonyl-CoA(5-) + myristoyl-CoA(4-) -> H2O + 2 NADP(3-) + CO2 + coenzyme A(4-) + palmitoyl-CoA(4-)  (cytoplasm)
   Genes: (ELOVL2 and ELOVL6 and ELOVL5 and FASN) or FASN
   Evidence: PMID 11756679, 15507492, 2669958

6. palmitoyl-CoA desaturase (n-C16:0CoA -> n-C16:1CoA), EC 1.14.19.1
   dioxygen + H+ + NADH(2-) + palmitoyl-CoA(4-) -> 2 H2O + NAD(1-) + (E)-hexadec-2-enoyl-CoA(4-)  (cytoplasm)
   Genes: SCD
   Evidence: PMID 14967823
   Note: for homo sapiens, noted to actually be NADH-cyt b5, using NADH at present NJ

7. stearoyl-CoA desaturase (n-C18:0CoA -> n-C18:1CoA), EC 1.14.19.1
   dioxygen + H+ + NADH(2-) + stearoyl-CoA(4-) -> 2 H2O + NAD(1-) + oleoyl-CoA(4-)  (cytoplasm)
   Genes: SCD
   Evidence: PMID 14967823
   Note: for homo sapiens, noted to actually be NADH-cyt b5, using NADH at present NJ

8. stearoyl-CoA desaturase (n-C18:0CoA -> n-C18:1CoA), EC 1.14.19.1
   dioxygen + H+ + NADH(2-) + stearoyl-CoA(4-) -> 2 H2O + NAD(1-) + (11E)-octadecenoyl-CoA(4-)  (cytoplasm)
   Genes: SCD
   Evidence: PMID 14967823
   Note: for homo sapiens, noted to actually be NADH-cyt b5, using NADH at present NJ

9. fatty acyl-CoA desaturase (n-C18:1CoA -> n-C18:2CoA), EC 1.14.19.1
   dioxygen + H+ + NADH(2-) + (11E)-octadecenoyl-CoA(4-) -> 2 H2O + NAD(1-) + linoelaidyl coenzyme A  (cytoplasm)
   Genes: FADS2
   Note: for homo sapiens, noted to actually be NADH-cyt b5, using NADH at present NJ

10. stearoyl-CoA desaturase (n-C18:0CoA -> n-C18:1CoA), EC 1.14.19.1
   dioxygen + H+ + NADH(2-) + stearoyl-CoA(4-) -> 2 H2O + NAD(1-) + trans-2-octadecenoyl-CoA  (cytoplasm)
   Genes: SCD
   Evidence: PMID 14967823
   Note: for homo sapiens, noted to actually be NADH-cyt b5, using NADH at present NJ

11. RE0583
   H+ + NADPH(4-) + trans-2-octadecenoyl-CoA -> NADP(3-) + stearoyl-CoA(4-)  (cytoplasm)
   Evidence: PMID 10479480